AGORA2 Escherichia coli NCCP15647: Glycerophospholipid metabolism (part 1 of 2)
Organism: Escherichia coli NCCP15647
208 reactions and 73 genes.

1. 2-Acyl-1-(1-alkenyl)-sn-glycero-3-phosphate hydrolase (AAGPH)
   2-Acyl-1-(1-Alkenyl)-Sn-Glycero-3-Phosphate + H2O ⇌ 1-Alkenyl-2-acylglycerol + 2 H+ + phosphate  (cytosol)
   Genes: WP_001307855.1

2. CDPcholine:1-alkenyl-2-acylglycerol cholinephosphotransferase (AAGCPT)
   1-Alkenyl-2-acylglycerol + CDPcholine ⇌ Choline plasmalogen + CMP + H+  (cytosol)
   Genes: WP_001297350.1

3. Acetyl-CoA:1-alkyl-sn-glycero-3-phosphate 2-O-acetyltransferase (AGPAT)
   1-alkyl-sn-glycerol 3-phosphate(1-) + Acetyl-CoA + H+ ⇌ 2-Acetyl-1-alkyl-sn-glycero-3-phosphate + CoA  (cytosol)
   Genes: WP_000989414.1 or WA3_RS0119445

4. 14-methyl-hexa-decanoyl-ACP[acyl-carrier-protein] transferase (AIHPDCOATA), EC 2.3.1.180
   14-methyl-hexa-decanoyl-ACP + CoA ⇌ acyl carrier protein + fa12coa,Anteiso-C17:0 CoA Anteisoheptadecanoyl-CoA  (cytosol)
   Genes: WA3_RS0124760
   MetaNetX MNXR53361

5. 2-methylbutanoyl-CoA[acyl-carrier-protein] transferase (2MBCOATA), EC 2.3.1.180
   2-methylbutanoyl-CoA(4-) + acyl carrier protein ⇌ 2-methylbutanoyl-ACP,2-methylbutyryl-ACP + CoA  (cytosol)
   Genes: WA3_RS0124760
   MetaNetX MNXR53357

6. 12-methyl-tetra-decanoyl-ACP[acyl-carrier-protein] transferase (AIPDCOATA), EC 2.3.1.180
   12-methyl-tetra-decanoyl-ACP + CoA ⇌ acyl carrier protein + fa4coa,Anteiso-C15:0 CoA Anteisopentadecanoyl-CoA  (cytosol)
   Genes: WA3_RS0124760
   MetaNetX MNXR53360

7. 2-methylpropionyl-CoA[acyl-carrier-protein] transferase (IBCOATA), EC 2.3.1.180
   acyl carrier protein + isobutyryl-CoA(4-) ⇌ 2-methylpropionyl-ACP,isobutyryl-ACP + CoA  (cytosol)
   Genes: WA3_RS0124760
   MetaNetX MNXR53359

8. 14-methyl-pentadecanoyl-ACP[acyl-carrier-protein] transferase (IHDCOATA), EC 2.3.1.180
   14-methyl-pentadecanoyl-ACP + CoA ⇌ acyl carrier protein + fa6coa,Iso-C16:0 CoA Isohexadecanoyl-CoA  (cytosol)
   Genes: WA3_RS0124760
   MetaNetX MNXR53365

9. 15-methyl-hexa-decanoyl-ACP[acyl-carrier-protein] transferase (IHPDCOATA), EC 2.3.1.180
   15-methyl-hexa-decanoyl-ACP + CoA ⇌ acyl carrier protein + fa11coa, Iso-C17:0 CoA Isoheptadecanoyl-CoA  (cytosol)
   Genes: WA3_RS0124760
   MetaNetX MNXR53363

10. 13-methyl-tetra-decanoyl-ACP[acyl-carrier-protein] transferase (IPDCOATA), EC 2.3.1.180
   13-methyl-tetra-decanoyl-ACP + CoA ⇌ acyl carrier protein + fa3coa,Iso-C15:0 CoA Isopentadecanoyl-CoA  (cytosol)
   Genes: WA3_RS0124760
   MetaNetX MNXR53362

11. 12-methyl-tridecanoyl-ACP[acyl-carrier-protein] transferase (ITDCOATA), EC 2.3.1.180
   12-methyl-tridecanoyl-ACP + CoA ⇌ acyl carrier protein + fa1coa,Iso-C14:0 CoA Isotetradecanoyl-CoA  (cytosol)
   Genes: WA3_RS0124760
   MetaNetX MNXR53364

12. 3-methylbutanoyl-CoA[acyl-carrier-protein] transferase (IVCOATA), EC 2.3.1.180
   acyl carrier protein + Isovaleryl-CoA ⇌ 3-methylbutanoyl-ACP,isovaleryl-ACP + CoA  (cytosol)
   Genes: WA3_RS0124760
   MetaNetX MNXR53358

13. hexadecanoyl-ACP[acyl-carrier-protein] transferase (PMTCOATA), EC 2.3.1.180
   CoA + Palmitoyl-ACP (n-C16:0ACP) ⇌ acyl carrier protein + Palmitoyl-CoA (n-C16:0CoA)  (cytosol)
   Genes: WA3_RS0124760
   MetaNetX MNXR78083

14. stearyl-ACP[acyl-carrier-protein] transferase (STCOATA), EC 2.3.1.180
   CoA + Octadecanoyl-ACP (n-C18:0ACP) ⇌ acyl carrier protein + Stearoyl-CoA (n-C18:0CoA)  (cytosol)
   Genes: WA3_RS0124760
   MetaNetX MNXR53368

15. tetradecanoyl-ACP[acyl-carrier-protein] transferase (TDCOATA), EC 2.3.1.180
   CoA + Myristoyl-ACP (n-C14:0ACP) ⇌ acyl carrier protein + Tetradecanoyl-CoA (n-C14:0CoA)  (cytosol)
   Genes: WA3_RS0124760
   MetaNetX MNXR53366

16. myristoyl-1-acylglycerol-3-phosphate O-acyltransferase (ACOAAGPAT140), EC 2.3.1.51
   1-tetradecanoyl-sn-glycerol 3-phosphate + Tetradecanoyl-CoA (n-C14:0CoA) → CoA + 1,2-ditetradecanoyl-sn-glycerol 3-phosphate  (cytosol)
   Genes: WP_000965712.1 or WA3_RS0105910
   MetaNetX MNXR94333

17. CDP-diacylglycerol synthetase (n-C14:0) (DASYN140), EC 2.7.7.41
   CTP + H+ + 1,2-ditetradecanoyl-sn-glycerol 3-phosphate → CDP-1,2-ditetradecanoylglycerol + Diphosphate  (cytosol)
   Genes: WA3_RS0110150 or WP_000922446.1 or WA3_RS0103115
   MetaNetX MNXR82152

18. CDP-Diacylglycerol pyrophostatase (n-C14:0) (CDAPPA140), EC 3.6.1.26
   CDP-1,2-ditetradecanoylglycerol + H2O → CMP + 2 H+ + 1,2-ditetradecanoyl-sn-glycerol 3-phosphate  (cytosol)
   Genes: WP_000708994.1 or WA3_RS0115600
   MetaNetX MNXR81884

19. Phosphatidylglycerol synthase (n-C14:0) (PGSA140), EC 2.7.8.5
   CDP-1,2-ditetradecanoylglycerol + Glycerol 3-phosphate → CMP + H+ + Phosphatidylglycerophosphate (ditetradecanoyl, n-C14:0)  (cytosol)
   Genes: WA3_RS0103120 or WP_001160187.1 or WA3_RS0121005
   MetaNetX MNXR69693

20. phosphatidylglycerol phosphate phosphatase (n-C14:0) (PGPP140), EC 3.1.3.27
   H2O + Phosphatidylglycerophosphate (ditetradecanoyl, n-C14:0) → Phosphatidylglycerol (ditetradecanoyl, n-C14:0) + phosphate  (cytosol)
   Genes: (WP_000154049.1 or WA3_RS0123730) or (WP_001256538.1 or WA3_RS0122705)
   MetaNetX MNXR94243

21. myristoyl-cardiolipin synthase (CLPNS140), EC 2.7.8.-
   2 Phosphatidylglycerol (ditetradecanoyl, n-C14:0) ⇌ cardiolipin (tetratetradecanoyl, n-C14:0) + Glycerol  (cytosol)
   Genes: WA3_RS0100090 or WA3_RS0112635
   MetaNetX MNXR94338

22. palmitoyl-cardiolipin synthase (CLPNS160), EC 2.7.8.-
   2 Phosphatidylglycerol (dihexadecanoyl, n-C16:0) ⇌ cardiolipin (tetrahexadecanoyl, n-C16:0) + Glycerol  (cytosol)
   Genes: WA3_RS0100090 or WA3_RS0112635
   MetaNetX MNXR80553

23. stearoyl-cardiolipin synthase (CLPNS180), EC 2.7.8.-
   2 Phosphatidylglycerol (dioctadecanoyl, n-C18:0) ⇌ cardiolipin (tetraoctadecanoyl, n-C18:0) + Glycerol  (cytosol)
   Genes: WA3_RS0112635 or WA3_RS0100090
   MetaNetX MNXR80555

24. anteisopentadecanoyl-cardiolipin synthase (CLPNSAI15), EC 2.7.8.-
   2 Phosphatidylglycerol (12-methyl-tetradecanoyl, anteiso-C15) ⇌ cardiolipin (12-methyl-tetradecanoyl, anteiso-C15) + Glycerol  (cytosol)
   Genes: WA3_RS0112635 or WA3_RS0100090
   MetaNetX MNXR80560

25. anteisoheptadecanoyl-cardiolipin synthase (CLPNSAI17), EC 2.7.8.-
   2 Phosphatidylglycerol (14-methyl-hexadecanoyl, anteiso-C17) ⇌ cardiolipin (14-methyl-hexadecanoyl, anteiso-C17) + Glycerol  (cytosol)
   Genes: WA3_RS0100090 or WA3_RS0112635
   MetaNetX MNXR80557

26. isotetradecanoyl-cardiolipin synthase (CLPNSI14), EC 2.7.8.-
   2 Phosphatidylglycerol (12-methyltridecanoyl, iso-C14) ⇌ cardiolipin (12-methyl-tridecanoyl, iso-C14) + Glycerol  (cytosol)
   Genes: WA3_RS0112635 or WA3_RS0100090
   MetaNetX MNXR80558

27. isopentadecanoyl-cardiolipin synthase (CLPNSI15), EC 2.7.8.-
   2 Phosphatidylglycerol (13-methyltetradecanoyl, iso-C15) ⇌ cardiolipin (13-methyl-tetradecanoyl, iso-C15) + Glycerol  (cytosol)
   Genes: WA3_RS0100090 or WA3_RS0112635
   MetaNetX MNXR80559

28. isohexadecanoyl-cardiolipin synthase (CLPNSI16), EC 2.7.8.-
   2 Phosphatidylglycerol (14-methylpentadecanoyl, iso-C16) ⇌ cardiolipin (14-methyl-pentadecanoyl, iso-C16) + Glycerol  (cytosol)
   Genes: WA3_RS0100090 or WA3_RS0112635
   MetaNetX MNXR80561

29. isoheptadecanoyl-cardiolipin synthase (CLPNSI17), EC 2.7.8.-
   2 Phosphatidylglycerol (15-methyl-hexadecanoyl, iso-C17) ⇌ cardiolipin (15-methyl-hexadecanoyl, iso-C17) + Glycerol  (cytosol)
   Genes: WA3_RS0100090 or WA3_RS0112635
   MetaNetX MNXR80556

30. Glycerol dehydrogenase (GLYCDx), EC 1.1.1.6
   Glycerol + NAD+ → glycerone + H+ + NADH  (cytosol)
   Genes: (WP_000349589.1 or WA3_RS0110400 or WA3_RS0120380) or (WA3_RS0120380 or WP_000349589.1 or WA3_RS0110400)
   MetaNetX MNXR69172

31. Glycerol Kinase (GLYK), EC 2.7.1.30
   ATP + Glycerol → ADP + Glycerol 3-phosphate + H+  (cytosol)
   Genes: WP_000136788.1 or WA3_RS0115560
   Rhea 21647; KEGG R00847; MetaNetX MNXR100348

32. glycerol-3-phosphate acyltransferase (C12:0) (G3PAT120), EC 2.3.1.15
   Dodecanoyl-ACP (n-C12:0ACP) + Glycerol 3-phosphate → 1-acyl-sn-glycerol 3-phosphate(2-) + acyl carrier protein  (cytosol)
   Genes: (WA3_RS0107890 or WP_001272796.1) or (WA3_RS0106090 and WA3_RS0124750)
   MetaNetX MNXR55513

33. 1-tetradecanoyl-sn-glycerol 3-phosphate O-acyltransferase (n-C12:0) (AGPAT120), EC 2.3.1.51
   1-acyl-sn-glycerol 3-phosphate(2-) + Dodecanoyl-ACP (n-C12:0ACP) → acyl carrier protein + 1,2-didodecanoyl-sn-glycerol 3-phosphate  (cytosol)
   Genes: WA3_RS0105910 or WP_000965712.1
   MetaNetX MNXR68311

34. CDP-diacylglycerol synthetase (n-C12:0) (DASYN120), EC 2.7.7.41
   CTP + H+ + 1,2-didodecanoyl-sn-glycerol 3-phosphate → CDP-1,2-didodecanoylglycerol + Diphosphate  (cytosol)
   Genes: WA3_RS0103115 or WP_000922446.1 or WA3_RS0110150
   MetaNetX MNXR68647

35. CDP-Diacylglycerol pyrophostatase (n-C12:0) (CDAPPA120), EC 3.6.1.26
   CDP-1,2-didodecanoylglycerol + H2O → CMP + 2 H+ + 1,2-didodecanoyl-sn-glycerol 3-phosphate  (cytosol)
   Genes: WA3_RS0115600 or WP_000708994.1
   MetaNetX MNXR68488

36. Phosphatidylglycerol synthase (n-C12:0) (PGSA120), EC 2.7.8.5
   CDP-1,2-didodecanoylglycerol + Glycerol 3-phosphate → CMP + H+ + Phosphatidylglycerophosphate (didodecanoyl, n-C12:0)  (cytosol)
   Genes: WA3_RS0103120 or WA3_RS0121005 or WP_001160187.1
   MetaNetX MNXR69692

37. phosphatidylglycerol phosphate phosphatase (n-C14:0) (PGPP120), EC 3.1.3.27
   H2O + Phosphatidylglycerophosphate (didodecanoyl, n-C12:0) → Phosphatidylglycerol (didodecanoyl, n-C12:0) + phosphate  (cytosol)
   Genes: (WP_000154049.1 or WA3_RS0123730) or (WA3_RS0122705 or WP_001256538.1)
   MetaNetX MNXR69680

38. Phosphatidylserine syntase (n-C12:0) (PSSA120), EC 2.7.8.8
   CDP-1,2-didodecanoylglycerol + L-serine → CMP + H+ + phosphatidylserine (didodecanoyl, n-C12:0)  (cytosol)
   Genes: WA3_RS0101420
   MetaNetX MNXR69812

39. Phosphatidylserine decarboxylase (n-C12:0) (PSD120), EC 4.1.1.65
   H+ + phosphatidylserine (didodecanoyl, n-C12:0) → CO2 + phosphatidylethanolamine (didodecanoyl, n-C12:0)  (cytosol)
   Genes: WA3_RS0106715 or WP_000934940.1
   MetaNetX MNXR84034

40. Lysophospholipase L1 (2-acylglycerophosphotidate, n-C12:0) (LPLIPAL1A120), EC 3.1.1.5
   1-acyl-sn-glycerol 3-phosphate(2-) + H2O → laurate + Glycerol 3-phosphate + H+  (cytosol)
   Genes: WP_000487654.1 or WA3_RS0104760
   MetaNetX MNXR3269

41. glycerol-3-phosphate acyltransferase (C14:0) (G3PAT140), EC 2.3.1.15
   Glycerol 3-phosphate + Myristoyl-ACP (n-C14:0ACP) → 1-tetradecanoyl-sn-glycerol 3-phosphate + acyl carrier protein  (cytosol)
   Genes: (WP_001272796.1 or WA3_RS0107890) or (WA3_RS0106090 and WA3_RS0124750)
   MetaNetX MNXR69065

42. 1-tetradecanoyl-sn-glycerol 3-phosphate O-acyltransferase (n-C14:0) (AGPAT140), EC 2.3.1.51
   1-tetradecanoyl-sn-glycerol 3-phosphate + Myristoyl-ACP (n-C14:0ACP) → acyl carrier protein + 1,2-ditetradecanoyl-sn-glycerol 3-phosphate  (cytosol)
   Genes: WP_000965712.1 or WA3_RS0105910
   MetaNetX MNXR81582

43. Lysophospholipase L1 (2-acylglycerophosphotidate, n-C14:0) (LPLIPAL1A140), EC 3.1.1.5
   1-tetradecanoyl-sn-glycerol 3-phosphate + H2O → Glycerol 3-phosphate + H+ + tetradecanoate (n-C14:0)  (cytosol)
   Genes: WP_000487654.1 or WA3_RS0104760
   MetaNetX MNXR3270

44. glycerol-3-phosphate acyltransferase (C14:1) (G3PAT141), EC 2.3.1.15
   Glycerol 3-phosphate + cis-tetradec-7-enoyl-[acyl-carrier protein] (n-C14:1) → 1-tetradec-7-enoyl-sn-glycerol 3-phosphate + acyl carrier protein  (cytosol)
   Genes: (WA3_RS0107890 or WP_001272796.1) or (WA3_RS0106090 and WA3_RS0124750)
   MetaNetX MNXR69066

45. 1-tetradec-7-enoyl-sn-glycerol 3-phosphate O-acyltransferase (n-C14:1) (AGPAT141), EC 2.3.1.51
   1-tetradec-7-enoyl-sn-glycerol 3-phosphate + cis-tetradec-7-enoyl-[acyl-carrier protein] (n-C14:1) → acyl carrier protein + 1,2-ditetradec-7-enoyl-sn-glycerol 3-phosphate  (cytosol)
   Genes: WA3_RS0105910 or WP_000965712.1
   MetaNetX MNXR68313

46. CDP-diacylglycerol synthetase (n-C14:1) (DASYN141), EC 2.7.7.41
   CTP + H+ + 1,2-ditetradec-7-enoyl-sn-glycerol 3-phosphate → CDP-1,2-ditetradec-7-enoylglycerol + Diphosphate  (cytosol)
   Genes: WA3_RS0103115 or WP_000922446.1 or WA3_RS0110150
   MetaNetX MNXR68649

47. CDP-Diacylglycerol pyrophostatase (n-C14:1) (CDAPPA141), EC 3.6.1.26
   CDP-1,2-ditetradec-7-enoylglycerol + H2O → CMP + 2 H+ + 1,2-ditetradec-7-enoyl-sn-glycerol 3-phosphate  (cytosol)
   Genes: WA3_RS0115600 or WP_000708994.1
   MetaNetX MNXR68490

48. Phosphatidylglycerol synthase (n-C14:1) (PGSA141), EC 2.7.8.5
   CDP-1,2-ditetradec-7-enoylglycerol + Glycerol 3-phosphate → CMP + H+ + Phosphatidylglycerophosphate (ditetradec-7-enoyl, n-C14:1)  (cytosol)
   Genes: WP_001160187.1 or WA3_RS0121005 or WA3_RS0103120
   MetaNetX MNXR69694

49. phosphatidylglycerol phosphate phosphatase (n-C14:1) (PGPP141), EC 3.1.3.27
   H2O + Phosphatidylglycerophosphate (ditetradec-7-enoyl, n-C14:1) → Phosphatidylglycerol (ditetradec-7-enoyl, n-C14:1) + phosphate  (cytosol)
   Genes: (WA3_RS0123730 or WP_000154049.1) or (WA3_RS0122705 or WP_001256538.1)
   MetaNetX MNXR94244

50. Phosphatidylserine syntase (n-C14:1) (PSSA141), EC 2.7.8.8
   CDP-1,2-ditetradec-7-enoylglycerol + L-serine → CMP + H+ + phosphatidylserine (ditetradec-7-enoyl, n-C14:1)  (cytosol)
   Genes: WA3_RS0101420
   MetaNetX MNXR69814

51. Phosphatidylserine decarboxylase (n-C14:1) (PSD141), EC 4.1.1.65
   H+ + phosphatidylserine (ditetradec-7-enoyl, n-C14:1) → CO2 + phosphatidylethanolamine (ditetradec-7-enoyl, n-C14:1)  (cytosol)
   Genes: WP_000934940.1 or WA3_RS0106715
   MetaNetX MNXR94266

52. Lysophospholipase L1 (2-acylglycerophosphotidate, n-C14:1) (LPLIPAL1A141), EC 3.1.1.5
   1-tetradec-7-enoyl-sn-glycerol 3-phosphate + H2O → Glycerol 3-phosphate + H+ + tetradecenoate (n-C14:1)  (cytosol)
   Genes: WA3_RS0104760 or WP_000487654.1
   MetaNetX MNXR69333

53. glycerol-3-phosphate acyltransferase (C16:0) (G3PAT160), EC 2.3.1.15
   Glycerol 3-phosphate + Palmitoyl-ACP (n-C16:0ACP) → 1-hexadecanoyl-sn-glycerol 3-phosphate + acyl carrier protein  (cytosol)
   Genes: (WP_001272796.1 or WA3_RS0107890) or (WA3_RS0124750 and WA3_RS0106090)
   MetaNetX MNXR69067

54. palmitoyl-1-acylglycerol-3-phosphate O-acyltransferase (ACOAAGPAT160), EC 2.3.1.51
   1-hexadecanoyl-sn-glycerol 3-phosphate + Palmitoyl-CoA (n-C16:0CoA) → CoA + 1,2-dihexadecanoyl-sn-glycerol 3-phosphate  (cytosol)
   Genes: WP_000965712.1 or WA3_RS0105910
   MetaNetX MNXR94332

55. CDP-diacylglycerol synthetase (n-C16:0) (DASYN160), EC 2.7.7.41
   CTP + H+ + 1,2-dihexadecanoyl-sn-glycerol 3-phosphate → CDP-1,2-dihexadecanoylglycerol + Diphosphate  (cytosol)
   Genes: WA3_RS0110150 or WP_000922446.1 or WA3_RS0103115
   MetaNetX MNXR82153

56. CDP-Diacylglycerol pyrophostatase (n-C16:0) (CDAPPA160), EC 3.6.1.26
   CDP-1,2-dihexadecanoylglycerol + H2O → CMP + 2 H+ + 1,2-dihexadecanoyl-sn-glycerol 3-phosphate  (cytosol)
   Genes: WA3_RS0115600 or WP_000708994.1
   MetaNetX MNXR81885

57. Phosphatidylglycerol synthase (n-C16:0) (PGSA160), EC 2.7.8.5
   CDP-1,2-dihexadecanoylglycerol + Glycerol 3-phosphate → CMP + H+ + Phosphatidylglycerophosphate (dihexadecanoyl, n-C16:0)  (cytosol)
   Genes: WP_001160187.1 or WA3_RS0121005 or WA3_RS0103120
   MetaNetX MNXR69695

58. phosphatidylglycerol phosphate phosphatase (n-C16:0) (PGPP160), EC 3.1.3.27
   H2O + Phosphatidylglycerophosphate (dihexadecanoyl, n-C16:0) → Phosphatidylglycerol (dihexadecanoyl, n-C16:0) + phosphate  (cytosol)
   Genes: (WA3_RS0123730 or WP_000154049.1) or (WA3_RS0122705 or WP_001256538.1)
   MetaNetX MNXR69683

59. Phosphatidylserine syntase (n-C16:0) (PSSA160), EC 2.7.8.8
   CDP-1,2-dihexadecanoylglycerol + L-serine → CMP + H+ + phosphatidylserine (dihexadecanoyl, n-C16:0)  (cytosol)
   Genes: WA3_RS0101420
   MetaNetX MNXR69815

60. Phosphatidylserine decarboxylase (n-C16:0) (PSD160), EC 4.1.1.65
   H+ + phosphatidylserine (dihexadecanoyl, n-C16:0) → CO2 + phosphatidylethanolamine (dihexadecanoyl, n-C16:0)  (cytosol)
   Genes: WA3_RS0106715 or WP_000934940.1
   MetaNetX MNXR69804

61. 1-hexadecanoyl-sn-glycerol 3-phosphate O-acyltransferase (n-C16:0) (AGPAT160), EC 2.3.1.51
   1-hexadecanoyl-sn-glycerol 3-phosphate + Palmitoyl-ACP (n-C16:0ACP) → acyl carrier protein + 1,2-dihexadecanoyl-sn-glycerol 3-phosphate  (cytosol)
   Genes: WP_000965712.1 or WA3_RS0105910
   MetaNetX MNXR81583

62. Lysophospholipase L1 (2-acylglycerophosphotidate, n-C16:0) (LPLIPAL1A160), EC 3.1.1.5
   1-hexadecanoyl-sn-glycerol 3-phosphate + H2O → Glycerol 3-phosphate + H+ + Hexadecanoate (n-C16:0)  (cytosol)
   Genes: WP_000487654.1 or WA3_RS0104760
   MetaNetX MNXR69334

63. glycerol-3-phosphate acyltransferase (C16:1) (G3PAT161), EC 2.3.1.15
   Glycerol 3-phosphate + cis-hexadec-9-enoyl-[acyl-carrier protein] (n-C16:1) → 1-hexadec-9-enoyl-sn-glycerol 3-phosphate + acyl carrier protein  (cytosol)
   Genes: (WP_001272796.1 or WA3_RS0107890) or (WA3_RS0106090 and WA3_RS0124750)
   MetaNetX MNXR82925

64. 1-hexadec-7-enoyl-sn-glycerol 3-phosphate O-acyltransferase (n-C16:1) (AGPAT161), EC 2.3.1.51
   1-hexadec-9-enoyl-sn-glycerol 3-phosphate + cis-hexadec-9-enoyl-[acyl-carrier protein] (n-C16:1) → acyl carrier protein + 1,2-dihexadec-9-enoyl-sn-glycerol 3-phosphate  (cytosol)
   Genes: WA3_RS0105910 or WP_000965712.1
   MetaNetX MNXR81585

65. CDP-diacylglycerol synthetase (n-C16:1) (DASYN161), EC 2.7.7.41
   CTP + H+ + 1,2-dihexadec-9-enoyl-sn-glycerol 3-phosphate → CDP-1,2-dihexadec-9-enoylglycerol + Diphosphate  (cytosol)
   Genes: WA3_RS0110150 or WP_000922446.1 or WA3_RS0103115
   MetaNetX MNXR68652

66. CDP-Diacylglycerol pyrophostatase (n-C16:1) (CDAPPA161), EC 3.6.1.26
   CDP-1,2-dihexadec-9-enoylglycerol + H2O → CMP + 2 H+ + 1,2-dihexadec-9-enoyl-sn-glycerol 3-phosphate  (cytosol)
   Genes: WP_000708994.1 or WA3_RS0115600
   MetaNetX MNXR68493

67. Phosphatidylglycerol synthase (n-C16:1) (PGSA161), EC 2.7.8.5
   CDP-1,2-dihexadec-9-enoylglycerol + Glycerol 3-phosphate → CMP + H+ + Phosphatidylglycerophosphate (dihexadec-9-enoyl, n-C16:1)  (cytosol)
   Genes: WA3_RS0103120 or WP_001160187.1 or WA3_RS0121005
   MetaNetX MNXR69697

68. phosphatidylglycerol phosphate phosphatase (n-C16:1) (PGPP161), EC 3.1.3.27
   H2O + Phosphatidylglycerophosphate (dihexadec-9-enoyl, n-C16:1) → Phosphatidylglycerol (dihexadec-9-enoyl, n-C16:1) + phosphate  (cytosol)
   Genes: (WP_000154049.1 or WA3_RS0123730) or (WP_001256538.1 or WA3_RS0122705)
   MetaNetX MNXR69685

69. Phosphatidylserine syntase (n-C16:1) (PSSA161), EC 2.7.8.8
   CDP-1,2-dihexadec-9-enoylglycerol + L-serine → CMP + H+ + phosphatidylserine (dihexadec-9-enoyl, n-C16:1)  (cytosol)
   Genes: WA3_RS0101420
   MetaNetX MNXR69816

70. Phosphatidylserine decarboxylase (n-C16:1) (PSD161), EC 4.1.1.65
   H+ + phosphatidylserine (dihexadec-9-enoyl, n-C16:1) → CO2 + phosphatidylethanolamine (dihexadec-9enoyl, n-C16:1)  (cytosol)
   Genes: WP_000934940.1 or WA3_RS0106715
   MetaNetX MNXR84036

71. Lysophospholipase L1 (2-acylglycerophosphotidate, n-C16:1) (LPLIPAL1A161), EC 3.1.1.5
   1-hexadec-9-enoyl-sn-glycerol 3-phosphate + H2O → Glycerol 3-phosphate + H+ + Hexadecenoate (n-C16:1)  (cytosol)
   Genes: WA3_RS0104760 or WP_000487654.1
   MetaNetX MNXR80380

72. glycerol-3-phosphate acyltransferase (C18:0) (G3PAT180), EC 2.3.1.15
   Glycerol 3-phosphate + Octadecanoyl-ACP (n-C18:0ACP) → 1-octadecanoyl-sn-glycerol 3-phosphate + acyl carrier protein  (cytosol)
   Genes: (WA3_RS0107890 or WP_001272796.1) or (WA3_RS0106090 and WA3_RS0124750)
   MetaNetX MNXR82926

73. stearoyl-1-acylglycerol-3-phosphate O-acyltransferase (ACOAAGPAT180), EC 2.3.1.51
   1-octadecanoyl-sn-glycerol 3-phosphate + Stearoyl-CoA (n-C18:0CoA) → CoA + 1,2-dioctadecanoyl-sn-glycerol 3-phosphate  (cytosol)
   Genes: WP_000965712.1 or WA3_RS0105910
   MetaNetX MNXR94334

74. CDP-diacylglycerol synthetase (n-C18:0) (DASYN180), EC 2.7.7.41
   CTP + H+ + 1,2-dioctadecanoyl-sn-glycerol 3-phosphate → CDP-1,2-dioctadecanoylglycerol + Diphosphate  (cytosol)
   Genes: WA3_RS0103115 or WA3_RS0110150 or WP_000922446.1
   MetaNetX MNXR82154

75. CDP-Diacylglycerol pyrophostatase (n-C18:0) (CDAPPA180), EC 3.6.1.26
   CDP-1,2-dioctadecanoylglycerol + H2O → CMP + 2 H+ + 1,2-dioctadecanoyl-sn-glycerol 3-phosphate  (cytosol)
   Genes: WA3_RS0115600 or WP_000708994.1
   MetaNetX MNXR81886

76. Phosphatidylglycerol synthase (n-C18:0) (PGSA180), EC 2.7.8.5
   CDP-1,2-dioctadecanoylglycerol + Glycerol 3-phosphate → CMP + H+ + Phosphatidylglycerophosphate (dioctadecanoyl, n-C18:0)  (cytosol)
   Genes: WA3_RS0103120 or WP_001160187.1 or WA3_RS0121005
   MetaNetX MNXR69698

77. phosphatidylglycerol phosphate phosphatase (n-C18:0) (PGPP180), EC 3.1.3.27
   H2O + Phosphatidylglycerophosphate (dioctadecanoyl, n-C18:0) → Phosphatidylglycerol (dioctadecanoyl, n-C18:0) + phosphate  (cytosol)
   Genes: (WA3_RS0123730 or WP_000154049.1) or (WP_001256538.1 or WA3_RS0122705)
   MetaNetX MNXR69686

78. Phosphatidylserine syntase (n-C18:0) (PSSA180), EC 2.7.8.8
   CDP-1,2-dioctadecanoylglycerol + L-serine → CMP + H+ + phosphatidylserine (dioctadecanoyl, n-C18:0)  (cytosol)
   Genes: WA3_RS0101420
   MetaNetX MNXR69817

79. Phosphatidylserine decarboxylase (n-C18:0) (PSD180), EC 4.1.1.65
   H+ + phosphatidylserine (dioctadecanoyl, n-C18:0) → CO2 + phosphatidylethanolamine (dioctadecanoyl, n-C18:0)  (cytosol)
   Genes: WP_000934940.1 or WA3_RS0106715
   MetaNetX MNXR69806

80. 1-octadecanoyl-sn-glycerol 3-phosphate O-acyltransferase (n-C18:0) (AGPAT180), EC 2.3.1.51
   1-octadecanoyl-sn-glycerol 3-phosphate + Octadecanoyl-ACP (n-C18:0ACP) → acyl carrier protein + 1,2-dioctadecanoyl-sn-glycerol 3-phosphate  (cytosol)
   Genes: WP_000965712.1 or WA3_RS0105910
   MetaNetX MNXR81586

81. Lysophospholipase L1 (2-acylglycerophosphotidate, n-C18:0) (LPLIPAL1A180), EC 3.1.1.5
   1-octadecanoyl-sn-glycerol 3-phosphate + H2O → Glycerol 3-phosphate + H+ + octadecanoate (n-C18:0)  (cytosol)
   Genes: WA3_RS0104760 or WP_000487654.1
   MetaNetX MNXR69336

82. glycerol-3-phosphate acyltransferase (C18:1) (G3PAT181), EC 2.3.1.15
   Glycerol 3-phosphate + cis-octadec-11-enoyl-[acyl-carrier protein] (n-C18:1) → 1-octadec-11-enoyl-sn-glycerol 3-phosphate + acyl carrier protein  (cytosol)
   Genes: (WA3_RS0107890 or WP_001272796.1) or (WA3_RS0124750 and WA3_RS0106090)
   MetaNetX MNXR82928

83. 1-octadec-7-enoyl-sn-glycerol 3-phosphate O-acyltransferase (n-C18:1) (AGPAT181), EC 2.3.1.51
   1-octadec-11-enoyl-sn-glycerol 3-phosphate + cis-octadec-11-enoyl-[acyl-carrier protein] (n-C18:1) → acyl carrier protein + 1,2-dioctadec-11-enoyl-sn-glycerol 3-phosphate  (cytosol)
   Genes: WP_000965712.1 or WA3_RS0105910
   MetaNetX MNXR81588

84. CDP-diacylglycerol synthetase (n-C18:1) (DASYN181), EC 2.7.7.41
   CTP + H+ + 1,2-dioctadec-11-enoyl-sn-glycerol 3-phosphate → CDP-1,2-dioctadec-11-enoylglycerol + Diphosphate  (cytosol)
   Genes: WP_000922446.1 or WA3_RS0110150 or WA3_RS0103115
   MetaNetX MNXR68654

85. CDP-Diacylglycerol pyrophostatase (n-C18:1) (CDAPPA181), EC 3.6.1.26
   CDP-1,2-dioctadec-11-enoylglycerol + H2O → CMP + 2 H+ + 1,2-dioctadec-11-enoyl-sn-glycerol 3-phosphate  (cytosol)
   Genes: WA3_RS0115600 or WP_000708994.1
   MetaNetX MNXR68495

86. Phosphatidylglycerol synthase (n-C18:1) (PGSA181), EC 2.7.8.5
   CDP-1,2-dioctadec-11-enoylglycerol + Glycerol 3-phosphate → CMP + H+ + Phosphatidylglycerophosphate (dioctadec-11-enoyl, n-C18:1)  (cytosol)
   Genes: WA3_RS0103120 or WA3_RS0121005 or WP_001160187.1
   MetaNetX MNXR69699

87. phosphatidylglycerol phosphate phosphatase (n-C18:1) (PGPP181), EC 3.1.3.27
   H2O + Phosphatidylglycerophosphate (dioctadec-11-enoyl, n-C18:1) → Phosphatidylglycerol (dioctadec-11-enoyl, n-C18:1) + phosphate  (cytosol)
   Genes: (WA3_RS0123730 or WP_000154049.1) or (WP_001256538.1 or WA3_RS0122705)
   MetaNetX MNXR69687

88. Phosphatidylserine syntase (n-C18:1) (PSSA181), EC 2.7.8.8
   CDP-1,2-dioctadec-11-enoylglycerol + L-serine → CMP + H+ + phosphatidylserine (dioctadec-11-enoyl, n-C18:1)  (cytosol)
   Genes: WA3_RS0101420
   MetaNetX MNXR69818

89. Phosphatidylserine decarboxylase (n-C18:1) (PSD181), EC 4.1.1.65
   H+ + phosphatidylserine (dioctadec-11-enoyl, n-C18:1) → CO2 + phosphatidylethanolamine (dioctadec-11-enoyl, n-C18:1)  (cytosol)
   Genes: WA3_RS0106715 or WP_000934940.1
   MetaNetX MNXR69807

90. Lysophospholipase L1 (2-acylglycerophosphotidate, n-C18:1) (LPLIPAL1A181), EC 3.1.1.5
   1-octadec-11-enoyl-sn-glycerol 3-phosphate + H2O → Glycerol 3-phosphate + H+ + octadecenoate (n-C18:1)  (cytosol)
   Genes: WP_000487654.1 or WA3_RS0104760
   MetaNetX MNXR69337

91. anteisopentadecanoyl-glycerol-3-phosphate O-acyltransferase (G3PATAI15), EC 2.3.1.15
   fa4coa,Anteiso-C15:0 CoA Anteisopentadecanoyl-CoA + Glycerol 3-phosphate + H+ → 1-anteisopentadecanoyl-sn-glycerol 3-phosphate (12-methyl-tetradecanoyl, anteiso-C15) + CoA  (cytosol)
   Genes: (WP_001272796.1 or WA3_RS0107890) or (WA3_RS0124750 and WA3_RS0106090)
   MetaNetX MNXR28666

92. anteisopentadecanoyl-1-acylglycerol-3-phosphate O-acyltransferase (ACOAAGPATAI15), EC 2.3.1.51
   1-anteisopentadecanoyl-sn-glycerol 3-phosphate (12-methyl-tetradecanoyl, anteiso-C15) + fa4coa,Anteiso-C15:0 CoA Anteisopentadecanoyl-CoA → CoA + H+ + 1,2-dianteisopentadecanoyl-sn-glycerol 3-phosphate (12-methyl-tetradecanoyl, anteiso-C15)  (cytosol)
   Genes: WP_000965712.1 or WA3_RS0105910
   MetaNetX MNXR28675

93. anteisopentadecanoyl-phosphatidate cytidylyltransferase (DASYNAI15), EC 2.7.7.41
   CTP + H+ + 1,2-dianteisopentadecanoyl-sn-glycerol 3-phosphate (12-methyl-tetradecanoyl, anteiso-C15) → CDP-1,2-dianteisopentadecanoylglycerol (12-methyl-tetradecanoyl, anteiso-C15) + Diphosphate  (cytosol)
   Genes: WA3_RS0110150 or WP_000922446.1 or WA3_RS0103115
   MetaNetX MNXR80505

94. anteisopentadecanoyl-CDPdiacylglycerolsn-glycerol-3-phosphate 3-phosphatidyltransferase (PGSAAI15), EC 2.7.8.5
   CDP-1,2-dianteisopentadecanoylglycerol (12-methyl-tetradecanoyl, anteiso-C15) + Glycerol 3-phosphate → CMP + H+ + Phosphatidylglycerophosphate (12-methyl-tetradecanoyl, anteiso-C15)  (cytosol)
   Genes: WP_001160187.1 or WA3_RS0121005 or WA3_RS0103120
   MetaNetX MNXR28720

95. anteisopentadecanoyl-Phosphatidylglycerophosphate phosphohydrolase (PGPPAI15), EC 3.1.3.27
   H2O + Phosphatidylglycerophosphate (12-methyl-tetradecanoyl, anteiso-C15) → Phosphatidylglycerol (12-methyl-tetradecanoyl, anteiso-C15) + phosphate  (cytosol)
   Genes: (WA3_RS0123730 or WP_000154049.1) or (WP_001256538.1 or WA3_RS0122705)
   MetaNetX MNXR28726

96. anteisopentadecanoyl-CDPdiacylglycerol-serine O-phosphatidyltransferase (PSSAAI15), EC 2.7.8.8
   CDP-1,2-dianteisopentadecanoylglycerol (12-methyl-tetradecanoyl, anteiso-C15) + L-serine → CMP + H+ + Phosphatidylserine (12-methyl-tetradecanoyl, anteiso-C15)  (cytosol)
   Genes: WA3_RS0101420
   MetaNetX MNXR28687

97. anteisopentadecanoyl-phosphatidylserine decarboxylase (PSDAI15), EC 4.1.1.65
   H+ + Phosphatidylserine (12-methyl-tetradecanoyl, anteiso-C15) → CO2 + Phosphatidylethanolamine (12-methyl-tetradecanoyl, anteiso-C15)  (cytosol)
   Genes: WA3_RS0106715 or WP_000934940.1
   MetaNetX MNXR28693

98. anteisoheptadecanoyl-glycerol-3-phosphate O-acyltransferase (G3PATAI17), EC 2.3.1.15
   fa12coa,Anteiso-C17:0 CoA Anteisoheptadecanoyl-CoA + Glycerol 3-phosphate → 1-anteisoheptadecanoyl-sn-glycerol 3-phosphate (14-methyl-hexadecanoyl, anteiso-C17) + CoA  (cytosol)
   Genes: (WA3_RS0107890 or WP_001272796.1) or (WA3_RS0106090 and WA3_RS0124750)
   MetaNetX MNXR28663

99. anteisoheptadecanoyl-1-acylglycerol-3-phosphate O-acyltransferase (ACOAAGPATAI17), EC 2.3.1.51
   1-anteisoheptadecanoyl-sn-glycerol 3-phosphate (14-methyl-hexadecanoyl, anteiso-C17) + fa12coa,Anteiso-C17:0 CoA Anteisoheptadecanoyl-CoA → CoA + 1,2-dianteisoheptadecanoyl-sn-glycerol 3-phosphate (14-methyl-hexadecanoyl, anteiso-C17)  (cytosol)
   Genes: WP_000965712.1 or WA3_RS0105910
   MetaNetX MNXR28671

100. anteisoheptadecanoyl-phosphatidate cytidylyltransferase (DASYNAI17), EC 2.7.7.41
   CTP + H+ + 1,2-dianteisoheptadecanoyl-sn-glycerol 3-phosphate (14-methyl-hexadecanoyl, anteiso-C17) → CDP-1,2-dianteisoheptadecanoylglycerol (14-methyl-hexadecanoyl, anteiso-C17) + Diphosphate  (cytosol)
   Genes: WA3_RS0110150 or WP_000922446.1 or WA3_RS0103115
   MetaNetX MNXR80502

101. anteisoheptadecanoyl-CDPdiacylglycerolsn-glycerol-3-phosphate 3-phosphatidyltransferase (PGSAAI17), EC 2.7.8.5
   CDP-1,2-dianteisoheptadecanoylglycerol (14-methyl-hexadecanoyl, anteiso-C17) + Glycerol 3-phosphate → CMP + H+ + Phosphatidylglycerophosphate (14-methyl-hexadecanoyl, anteiso-C17)  (cytosol)
   Genes: WA3_RS0121005 or WP_001160187.1 or WA3_RS0103120
   MetaNetX MNXR28717

102. anteisoheptadecanoyl-Phosphatidylglycerophosphate phosphohydrolase (PGPPAI17), EC 3.1.3.27
   H2O + Phosphatidylglycerophosphate (14-methyl-hexadecanoyl, anteiso-C17) → Phosphatidylglycerol (14-methyl-hexadecanoyl, anteiso-C17) + phosphate  (cytosol)
   Genes: (WP_000154049.1 or WA3_RS0123730) or (WP_001256538.1 or WA3_RS0122705)
   MetaNetX MNXR28723

103. anteisoheptadecanoyl-CDPdiacylglycerol-serine O-phosphatidyltransferase (PSSAAI17), EC 2.7.8.8
   CDP-1,2-dianteisoheptadecanoylglycerol (14-methyl-hexadecanoyl, anteiso-C17) + L-serine → CMP + H+ + Phosphatidylserine (14-methyl-hexadecanoyl, anteiso-C17)  (cytosol)
   Genes: WA3_RS0101420
   MetaNetX MNXR28684

104. anteisoheptadecanoyl-phosphatidylserine decarboxylase (PSDAI17), EC 4.1.1.65
   H+ + Phosphatidylserine (14-methyl-hexadecanoyl, anteiso-C17) → CO2 + Phosphatidylethanolamine (14-methyl-hexadecanoyl, anteiso-C17)  (cytosol)
   Genes: WA3_RS0106715 or WP_000934940.1
   MetaNetX MNXR28690

105. isotetradecanoyl-glycerol-3-phosphate O-acyltransferase (G3PATI14), EC 2.3.1.15
   Glycerol 3-phosphate + H+ + fa1coa,Iso-C14:0 CoA Isotetradecanoyl-CoA → 1-isotetradecanoyl-sn-glycerol 3-phosphate (12-methyl-tridecanoyl, iso-C14) + CoA  (cytosol)
   Genes: (WA3_RS0107890 or WP_001272796.1) or (WA3_RS0106090 and WA3_RS0124750)
   MetaNetX MNXR28664